Reactions with no subsystem in an organism or community that the file does not name (part 48 of 112)
Subsystem of modelKMX_HSA (edkerk/pcSecYeastSpecies), a genome-scale metabolic model of an organism or community that the file does not name. It holds 17131 reactions and 738 genes.

- KLMA 10022 folding → KLMA 10022 misfolding in the nucleus. KLMA_10022 Misfolding, no gene assigned.
- KLMA 10022 misfolding → KLMA 10022 subunit in the nucleus. KLMA_10022 Misfolding, no gene assigned.
- KLMA 10031 peptide → KLMA 10031 folding in the nucleus. KLMA_10031 folding into n, no gene assigned.
- KLMA 10031 folding → KLMA 10031 misfolding in the nucleus. KLMA_10031 Misfolding, no gene assigned.
- KLMA 10031 misfolding → KLMA 10031 subunit in the nucleus. KLMA_10031 Misfolding, no gene assigned.
- KLMA_10063_M9_misf → KLMA_10063_M9_misf_G1 in the endoplasmic reticulum. KLMA 10063 M9 ERAD2B, no gene assigned.
- KLMA_10063_M9_misf_G3 → KLMA_10063_M9_misf_G4 in the endoplasmic reticulum. KLMA 10063 M9 GPImisfoldII, no gene assigned.
- KLMA_10063_M9_misf_G4 → KLMA_10063_M9_misf_G5 in the endoplasmic reticulum. KLMA_10063_M9_Survaliancecplx formation of misfoled protein_Yos9p_Hrd3p_Hrd1p_Usa1p_Der1p, no gene assigned.
- KLMA 10063 misfolding → KLMA 10063 subunit in the cytoplasm. KLMA_10063_degradation_misfolding_c, no gene assigned.
- 395 ATP + 395 H2O + KLMA 10063 subunit → 395 H+ + 395 ADP + 395 phosphate + 6 L-glycine + 22 L-serine + 28 L-glutamate + 18 L-glutamine + 13 L-aspartate + 8 L-alanine + 16 L-asparagine + 15 L-arginine + 10 L-threonine + 4 L-cysteine + 2 L-tryptophan + 11 L-methionine + 32 L-leucine + 24 L-valine + 10 L-isoleucine + 35 L-lysine + 14 L-proline + 11 L-histidine + 18 L-phenylalanine + 8 L-tyrosine in the cytoplasm. r_KLMA_10063_subunit_degradation, no gene assigned.
- KLMA_10063_M9_misf → KLMA_10063_M9_misf2 in the endoplasmic reticulum. KLMA 10063 M9 cycle accumulation, no gene assigned.
- 2 GDP-alpha-D-mannose[Golgi] + KLMA 10063 M8[Golgi] → 2 GDP[Golgi] + KLMA 10063 M8 GNG G1[Golgi] in the Golgi. KLMA 10063 M8 GLNG Golgi N linked glycosylation I sec Och1p complex, no gene assigned.
- 2 GDP-alpha-D-mannose[Golgi] + KLMA 10063 M8 GNG G1[Golgi] → 2 GDP[Golgi] + KLMA 10063 M8 GNG G2[Golgi] in the Golgi. KLMA 10063 M8 GLNG Golgi N linked glycosylation II sec MPOLI complex, no gene assigned.
- 15.6 GDP-alpha-D-mannose[Golgi] + KLMA 10063 M8 GNG G2[Golgi] → 15.6 GDP[Golgi] + KLMA 10063 M8 GNG G3[Golgi] in the Golgi. KLMA 10063 M8 GLNG Golgi N linked glycosylation III sec MPoLII complex, no gene assigned.
- 2 GDP-alpha-D-mannose[Golgi] + KLMA 10063 M8 GNG G3[Golgi] → 2 GDP[Golgi] + KLMA 10063 M8 GNG G4[Golgi] in the Golgi. KLMA 10063 M8 GLNG Golgi N linked glycosylation II sec Mnn1p Mnn2p Mnn5p complex, no gene assigned.
- KLMA 10063 M8 GNG G4[Golgi] → KLMA 10063 M8 GNG G4 mature[Golgi] in the Golgi. KLMA_10063_M8_GNG_G4 Mature, no gene assigned.
- KLMA 10085 peptide → KLMA 10085 folding in the nucleus. KLMA_10085 folding into n, no gene assigned.
- KLMA 10085 folding → KLMA 10085 misfolding in the nucleus. KLMA_10085 Misfolding, no gene assigned.
- KLMA 10085 misfolding → KLMA 10085 subunit in the nucleus. KLMA_10085 Misfolding, no gene assigned.
- KLMA 10209 peptide → KLMA 10209 folding in the nucleus. KLMA_10209 folding into n, no gene assigned.
- KLMA 10209 folding → KLMA 10209 misfolding in the nucleus. KLMA_10209 Misfolding, no gene assigned.
- KLMA 10209 misfolding → KLMA 10209 subunit in the nucleus. KLMA_10209 Misfolding, no gene assigned.
- KLMA 10262 peptide → KLMA 10262 folding in the nucleus. KLMA_10262 folding into n, no gene assigned.
- KLMA 10262 folding → KLMA 10262 misfolding in the nucleus. KLMA_10262 Misfolding, no gene assigned.
- KLMA 10262 misfolding → KLMA 10262 subunit in the nucleus. KLMA_10262 Misfolding, no gene assigned.
- KLMA 10302 peptide → KLMA 10302 folding in the nucleus. KLMA_10302 folding into n, no gene assigned.
- KLMA 10302 folding → KLMA 10302 misfolding in the nucleus. KLMA_10302 Misfolding, no gene assigned.
- KLMA 10302 misfolding → KLMA 10302 subunit in the nucleus. KLMA_10302 Misfolding, no gene assigned.
- KLMA 10334 peptide → KLMA 10334 folding in the nucleus. KLMA_10334 folding into n, no gene assigned.
- KLMA 10334 folding → KLMA 10334 misfolding in the nucleus. KLMA_10334 Misfolding, no gene assigned.
- KLMA 10334 misfolding → KLMA 10334 subunit in the nucleus. KLMA_10334 Misfolding, no gene assigned.
- KLMA 10349 peptide → KLMA 10349 folding in the nucleus. KLMA_10349 folding into n, no gene assigned.
- KLMA 10349 folding → KLMA 10349 misfolding in the nucleus. KLMA_10349 Misfolding, no gene assigned.
- KLMA 10349 misfolding → KLMA 10349 subunit in the nucleus. KLMA_10349 Misfolding, no gene assigned.
- KLMA 10388 peptide → KLMA 10388 folding in the nucleus. KLMA_10388 folding into n, no gene assigned.
- KLMA 10388 folding → KLMA 10388 misfolding in the nucleus. KLMA_10388 Misfolding, no gene assigned.
- KLMA 10388 misfolding → KLMA 10388 subunit in the nucleus. KLMA_10388 Misfolding, no gene assigned.
- KLMA 10405 peptide → KLMA 10405 folding in the nucleus. KLMA_10405 folding into n, no gene assigned.
- KLMA 10405 folding → KLMA 10405 misfolding in the nucleus. KLMA_10405 Misfolding, no gene assigned.
- KLMA 10405 misfolding → KLMA 10405 subunit in the nucleus. KLMA_10405 Misfolding, no gene assigned.
- KLMA 10418 peptide → KLMA 10418 folding in the nucleus. KLMA_10418 folding into n, no gene assigned.
- KLMA 10418 folding → KLMA 10418 misfolding in the nucleus. KLMA_10418 Misfolding, no gene assigned.
- KLMA 10418 misfolding → KLMA 10418 subunit in the nucleus. KLMA_10418 Misfolding, no gene assigned.
- KLMA 10484 peptide → KLMA 10484 folding in the nucleus. KLMA_10484 folding into n, no gene assigned.
- KLMA 10484 folding → KLMA 10484 misfolding in the nucleus. KLMA_10484 Misfolding, no gene assigned.
- KLMA 10484 misfolding → KLMA 10484 subunit in the nucleus. KLMA_10484 Misfolding, no gene assigned.
- KLMA_10595_misf → KLMA_10595_misf_G1 in the endoplasmic reticulum. KLMA_10595_ERAD2B, no gene assigned.
- KLMA_10595_misf_G1 → KLMA_10595_misf_G2 in the endoplasmic reticulum. KLMA_10595_ER no real function3, no gene assigned.
- KLMA_10595_misf_G2 → KLMA_10595_misf_G3 in the endoplasmic reticulum. KLMA_10595_ER no real function4, no gene assigned.
- KLMA_10595_misf_G3 → KLMA_10595_misf_G4 in the endoplasmic reticulum. KLMA 10595 GPImisfoldII, no gene assigned.
- KLMA_10595_misf_G4 → KLMA_10595_misf_G5 in the endoplasmic reticulum. KLMA_10595_Survaliancecplx formation of misfoled protein_Yos9p_Hrd3p_Hrd1p_Usa1p_Der1p, no gene assigned.
- KLMA 10595 misf G6 → KLMA 10595 misfolding in the cytoplasm. KLMA 10595 ERAD sec Dsk2p Rad23p Uba1p complex, no gene assigned.
- KLMA 10595 misfolding → KLMA 10595 subunit in the cytoplasm. KLMA_10595_degradation_misfolding_c, no gene assigned.
- 318 ATP + 318 H2O + KLMA 10595 subunit → 318 H+ + 318 ADP + 318 phosphate + 19 L-glycine + 17 L-serine + 17 L-glutamate + 14 L-glutamine + 13 L-aspartate + 19 L-alanine + 13 L-asparagine + 13 L-arginine + 20 L-threonine + 5 L-cysteine + 4 L-methionine + 27 L-leucine + 27 L-valine + 12 L-isoleucine + 2 L-lysine + 8 L-proline + 4 L-histidine + 6 L-phenylalanine + 6 L-tyrosine in the cytoplasm. r_KLMA_10595_subunit_degradation, no gene assigned.
- KLMA_10595_misf → KLMA_10595_misf2 in the endoplasmic reticulum. KLMA_10595_cycle_accumulation, no gene assigned.
- KLMA_10595[Golgi] → KLMA 10595 mature[Golgi] in the Golgi. KLMA_10595 Mature, no gene assigned.
- KLMA 10721 peptide → KLMA 10721 folding in the nucleus. KLMA_10721 folding into n, no gene assigned.
- KLMA 10721 folding → KLMA 10721 misfolding in the nucleus. KLMA_10721 Misfolding, no gene assigned.
- KLMA 10721 misfolding → KLMA 10721 subunit in the nucleus. KLMA_10721 Misfolding, no gene assigned.
- KLMA 10791 peptide → KLMA 10791 folding in the nucleus. KLMA_10791 folding into n, no gene assigned.
- KLMA 10791 folding → KLMA 10791 misfolding in the nucleus. KLMA_10791 Misfolding, no gene assigned.
- KLMA 10791 misfolding → KLMA 10791 subunit in the nucleus. KLMA_10791 Misfolding, no gene assigned.
- KLMA 20051 peptide → KLMA 20051 folding in the nucleus. KLMA_20051 folding into n, no gene assigned.
- KLMA 20051 folding → KLMA 20051 misfolding in the nucleus. KLMA_20051 Misfolding, no gene assigned.
- KLMA 20051 misfolding → KLMA 20051 subunit in the nucleus. KLMA_20051 Misfolding, no gene assigned.
- KLMA 20126 peptide → KLMA 20126 folding in the nucleus. KLMA_20126 folding into n, no gene assigned.
- KLMA 20126 folding → KLMA 20126 misfolding in the nucleus. KLMA_20126 Misfolding, no gene assigned.
- KLMA 20126 misfolding → KLMA 20126 subunit in the nucleus. KLMA_20126 Misfolding, no gene assigned.
- KLMA 20128 peptide → KLMA 20128 folding in the nucleus. KLMA_20128 folding into n, no gene assigned.
- KLMA 20128 folding → KLMA 20128 misfolding in the nucleus. KLMA_20128 Misfolding, no gene assigned.
- KLMA 20128 misfolding → KLMA 20128 subunit in the nucleus. KLMA_20128 Misfolding, no gene assigned.
- KLMA 20139 peptide → KLMA 20139 folding in the nucleus. KLMA_20139 folding into n, no gene assigned.
- KLMA 20139 folding → KLMA 20139 misfolding in the nucleus. KLMA_20139 Misfolding, no gene assigned.
- KLMA 20139 misfolding → KLMA 20139 subunit in the nucleus. KLMA_20139 Misfolding, no gene assigned.
- KLMA 20147 peptide → KLMA 20147 folding in the nucleus. KLMA_20147 folding into n, no gene assigned.
- KLMA 20147 folding → KLMA 20147 misfolding in the nucleus. KLMA_20147 Misfolding, no gene assigned.
- KLMA 20147 misfolding → KLMA 20147 subunit in the nucleus. KLMA_20147 Misfolding, no gene assigned.
- KLMA 20159 peptide → KLMA 20159 folding in the nucleus. KLMA_20159 folding into n, no gene assigned.
- KLMA 20159 folding → KLMA 20159 misfolding in the nucleus. KLMA_20159 Misfolding, no gene assigned.
- KLMA 20159 misfolding → KLMA 20159 subunit in the nucleus. KLMA_20159 Misfolding, no gene assigned.
- KLMA 20173 peptide → KLMA 20173 folding in the nucleus. KLMA_20173 folding into n, no gene assigned.
- KLMA 20173 folding → KLMA 20173 misfolding in the nucleus. KLMA_20173 Misfolding, no gene assigned.
- KLMA 20173 misfolding → KLMA 20173 subunit in the nucleus. KLMA_20173 Misfolding, no gene assigned.
- KLMA 20192 peptide → KLMA 20192 folding in the nucleus. KLMA_20192 folding into n, no gene assigned.
- KLMA 20192 folding → KLMA 20192 misfolding in the nucleus. KLMA_20192 Misfolding, no gene assigned.
- KLMA 20192 misfolding → KLMA 20192 subunit in the nucleus. KLMA_20192 Misfolding, no gene assigned.
- KLMA 20233 peptide → KLMA 20233 folding in the nucleus. KLMA_20233 folding into n, no gene assigned.
- KLMA 20233 folding → KLMA 20233 misfolding in the nucleus. KLMA_20233 Misfolding, no gene assigned.
- KLMA 20233 misfolding → KLMA 20233 subunit in the nucleus. KLMA_20233 Misfolding, no gene assigned.
- KLMA 20302 peptide → KLMA 20302 folding in the nucleus. KLMA_20302 folding into n, no gene assigned.
- KLMA 20302 folding → KLMA 20302 misfolding in the nucleus. KLMA_20302 Misfolding, no gene assigned.
- KLMA 20302 misfolding → KLMA 20302 subunit in the nucleus. KLMA_20302 Misfolding, no gene assigned.
- KLMA 20320 peptide → KLMA 20320 folding in the nucleus. KLMA_20320 folding into n, no gene assigned.
- KLMA 20320 folding → KLMA 20320 misfolding in the nucleus. KLMA_20320 Misfolding, no gene assigned.
- KLMA 20320 misfolding → KLMA 20320 subunit in the nucleus. KLMA_20320 Misfolding, no gene assigned.
- KLMA 20359 peptide → KLMA 20359 folding in the nucleus. KLMA_20359 folding into n, no gene assigned.
- KLMA 20359 folding → KLMA 20359 misfolding in the nucleus. KLMA_20359 Misfolding, no gene assigned.
- KLMA 20359 misfolding → KLMA 20359 subunit in the nucleus. KLMA_20359 Misfolding, no gene assigned.
- KLMA 20373 peptide → KLMA 20373 folding in the nucleus. KLMA_20373 folding into n, no gene assigned.
- KLMA 20373 folding → KLMA 20373 misfolding in the nucleus. KLMA_20373 Misfolding, no gene assigned.
- KLMA 20373 misfolding → KLMA 20373 subunit in the nucleus. KLMA_20373 Misfolding, no gene assigned.
- KLMA 20398 peptide → KLMA 20398 folding in the nucleus. KLMA_20398 folding into n, no gene assigned.
- KLMA 20398 folding → KLMA 20398 misfolding in the nucleus. KLMA_20398 Misfolding, no gene assigned.
- KLMA 20398 misfolding → KLMA 20398 subunit in the nucleus. KLMA_20398 Misfolding, no gene assigned.
- KLMA 20411 peptide → KLMA 20411 folding in the nucleus. KLMA_20411 folding into n, no gene assigned.
- KLMA 20411 folding → KLMA 20411 misfolding in the nucleus. KLMA_20411 Misfolding, no gene assigned.
- KLMA 20411 misfolding → KLMA 20411 subunit in the nucleus. KLMA_20411 Misfolding, no gene assigned.
- KLMA 20437 peptide → KLMA 20437 folding in the nucleus. KLMA_20437 folding into n, no gene assigned.
- KLMA 20437 folding → KLMA 20437 misfolding in the nucleus. KLMA_20437 Misfolding, no gene assigned.
- KLMA 20437 misfolding → KLMA 20437 subunit in the nucleus. KLMA_20437 Misfolding, no gene assigned.
- KLMA 20443 peptide → KLMA 20443 folding in the nucleus. KLMA_20443 folding into n, no gene assigned.
- KLMA 20443 folding → KLMA 20443 misfolding in the nucleus. KLMA_20443 Misfolding, no gene assigned.
- KLMA 20443 misfolding → KLMA 20443 subunit in the nucleus. KLMA_20443 Misfolding, no gene assigned.
- KLMA 20478 peptide → KLMA 20478 folding in the nucleus. KLMA_20478 folding into n, no gene assigned.
- KLMA 20478 folding → KLMA 20478 misfolding in the nucleus. KLMA_20478 Misfolding, no gene assigned.
- KLMA 20478 misfolding → KLMA 20478 subunit in the nucleus. KLMA_20478 Misfolding, no gene assigned.
- KLMA 20508 peptide → KLMA 20508 folding in the nucleus. KLMA_20508 folding into n, no gene assigned.
- KLMA 20508 folding → KLMA 20508 misfolding in the nucleus. KLMA_20508 Misfolding, no gene assigned.
- KLMA 20508 misfolding → KLMA 20508 subunit in the nucleus. KLMA_20508 Misfolding, no gene assigned.
- KLMA 20630 peptide → KLMA 20630 folding in the nucleus. KLMA_20630 folding into n, no gene assigned.
- KLMA 20630 folding → KLMA 20630 misfolding in the nucleus. KLMA_20630 Misfolding, no gene assigned.
- KLMA 20630 misfolding → KLMA 20630 subunit in the nucleus. KLMA_20630 Misfolding, no gene assigned.
- KLMA 20662 peptide → KLMA 20662 folding in the nucleus. KLMA_20662 folding into n, no gene assigned.
- KLMA 20662 folding → KLMA 20662 misfolding in the nucleus. KLMA_20662 Misfolding, no gene assigned.
- KLMA 20662 misfolding → KLMA 20662 subunit in the nucleus. KLMA_20662 Misfolding, no gene assigned.
- KLMA 20682 peptide → KLMA 20682 folding in the nucleus. KLMA_20682 folding into n, no gene assigned.
- KLMA 20682 folding → KLMA 20682 misfolding in the nucleus. KLMA_20682 Misfolding, no gene assigned.
- KLMA 20682 misfolding → KLMA 20682 subunit in the nucleus. KLMA_20682 Misfolding, no gene assigned.
- KLMA 20683 peptide → KLMA 20683 folding in the nucleus. KLMA_20683 folding into n, no gene assigned.
- KLMA 20683 folding → KLMA 20683 misfolding in the nucleus. KLMA_20683 Misfolding, no gene assigned.
- KLMA 20683 misfolding → KLMA 20683 subunit in the nucleus. KLMA_20683 Misfolding, no gene assigned.
- KLMA 20693 peptide → KLMA 20693 folding in the nucleus. KLMA_20693 folding into n, no gene assigned.
- KLMA 20693 folding → KLMA 20693 misfolding in the nucleus. KLMA_20693 Misfolding, no gene assigned.
- KLMA 20693 misfolding → KLMA 20693 subunit in the nucleus. KLMA_20693 Misfolding, no gene assigned.
- KLMA 20738 peptide → KLMA 20738 folding in the nucleus. KLMA_20738 folding into n, no gene assigned.
- KLMA 20738 folding → KLMA 20738 misfolding in the nucleus. KLMA_20738 Misfolding, no gene assigned.
- KLMA 20738 misfolding → KLMA 20738 subunit in the nucleus. KLMA_20738 Misfolding, no gene assigned.
- KLMA 20739 peptide → KLMA 20739 folding in the nucleus. KLMA_20739 folding into n, no gene assigned.
- KLMA 20739 folding → KLMA 20739 misfolding in the nucleus. KLMA_20739 Misfolding, no gene assigned.
- KLMA 20739 misfolding → KLMA 20739 subunit in the nucleus. KLMA_20739 Misfolding, no gene assigned.
- KLMA 30083 peptide → KLMA 30083 folding in the nucleus. KLMA_30083 folding into n, no gene assigned.
- KLMA 30083 folding → KLMA 30083 misfolding in the nucleus. KLMA_30083 Misfolding, no gene assigned.
- KLMA 30083 misfolding → KLMA 30083 subunit in the nucleus. KLMA_30083 Misfolding, no gene assigned.
- KLMA_30116_GPI_G6_M9_misf → KLMA_30116_GPI_G6_M9_misf_G1 in the endoplasmic reticulum. KLMA 30116 GPI G6 M9 ERAD2B, no gene assigned.
- KLMA_30116_GPI_G6_M9_misf_G4 → KLMA_30116_GPI_G6_M9_misf_G5 in the endoplasmic reticulum. KLMA_30116_GPI_G6_M9_Survaliancecplx formation of misfoled protein_Yos9p_Hrd3p_Hrd1p_Usa1p_Der1p, no gene assigned.
- KLMA 30116 misfolding → KLMA 30116 subunit in the cytoplasm. KLMA_30116_degradation_misfolding_c, no gene assigned.
- 257 ATP + 257 H2O + KLMA 30116 subunit → 257 H+ + 257 ADP + 257 phosphate + 15 L-glycine + 21 L-serine + 7 L-glutamate + 4 L-glutamine + 12 L-aspartate + 15 L-alanine + 10 L-asparagine + 10 L-arginine + 14 L-threonine + 3 L-cysteine + 6 L-tryptophan + 4 L-methionine + 18 L-leucine + 22 L-valine + 10 L-isoleucine + 9 L-lysine + 4 L-proline + 5 L-histidine + 7 L-phenylalanine + 3 L-tyrosine in the cytoplasm. r_KLMA_30116_subunit_degradation, no gene assigned.
- KLMA_30116_GPI_G6_M9_misf → KLMA_30116_GPI_G6_M9_misf2 in the endoplasmic reticulum. KLMA 30116 GPI G6 M9 cycle accumulation, no gene assigned.
- GDP-alpha-D-mannose[Golgi] + KLMA 30116 GPI G6 M8[Golgi] → GDP[Golgi] + KLMA 30116 GPI G6 M8 GNG G1[Golgi] in the Golgi. KLMA 30116 GPI G6 M8 GLNG Golgi N linked glycosylation I sec Och1p complex, no gene assigned.
- GDP-alpha-D-mannose[Golgi] + KLMA 30116 GPI G6 M8 GNG G1[Golgi] → GDP[Golgi] + KLMA 30116 GPI G6 M8 GNG G2[Golgi] in the Golgi. KLMA 30116 GPI G6 M8 GLNG Golgi N linked glycosylation II sec MPOLI complex, no gene assigned.
- 7.8 GDP-alpha-D-mannose[Golgi] + KLMA 30116 GPI G6 M8 GNG G2[Golgi] → 7.8 GDP[Golgi] + KLMA 30116 GPI G6 M8 GNG G3[Golgi] in the Golgi. KLMA 30116 GPI G6 M8 GLNG Golgi N linked glycosylation III sec MPoLII complex, no gene assigned.
- GDP-alpha-D-mannose[Golgi] + KLMA 30116 GPI G6 M8 GNG G3[Golgi] → GDP[Golgi] + KLMA 30116 GPI G6 M8 GNG G4[Golgi] in the Golgi. KLMA 30116 GPI G6 M8 GLNG Golgi N linked glycosylation II sec Mnn1p Mnn2p Mnn5p complex, no gene assigned.
- KLMA 30116 GPI G6 M8 GNG G4[Golgi] → KLMA 30116 GPI G6 M8 GNG G4 mature[Golgi] in the Golgi. KLMA_30116_GPI_G6_M8_GNG_G4 Mature, no gene assigned.
- KLMA 30128 peptide → KLMA 30128 folding in the nucleus. KLMA_30128 folding into n, no gene assigned.
- KLMA 30128 folding → KLMA 30128 misfolding in the nucleus. KLMA_30128 Misfolding, no gene assigned.
- KLMA 30128 misfolding → KLMA 30128 subunit in the nucleus. KLMA_30128 Misfolding, no gene assigned.
- KLMA 30190 peptide → KLMA 30190 folding in the nucleus. KLMA_30190 folding into n, no gene assigned.
- KLMA 30190 folding → KLMA 30190 misfolding in the nucleus. KLMA_30190 Misfolding, no gene assigned.
- KLMA 30190 misfolding → KLMA 30190 subunit in the nucleus. KLMA_30190 Misfolding, no gene assigned.
- KLMA 30222 peptide → KLMA 30222 folding in the nucleus. KLMA_30222 folding into n, no gene assigned.
- KLMA 30222 folding → KLMA 30222 misfolding in the nucleus. KLMA_30222 Misfolding, no gene assigned.
- KLMA 30222 misfolding → KLMA 30222 subunit in the nucleus. KLMA_30222 Misfolding, no gene assigned.
- KLMA 30229 peptide → KLMA 30229 folding in the nucleus. KLMA_30229 folding into n, no gene assigned.
- KLMA 30229 folding → KLMA 30229 misfolding in the nucleus. KLMA_30229 Misfolding, no gene assigned.
- KLMA 30229 misfolding → KLMA 30229 subunit in the nucleus. KLMA_30229 Misfolding, no gene assigned.
- KLMA 30307 peptide → KLMA 30307 folding in the nucleus. KLMA_30307 folding into n, no gene assigned.
- KLMA 30307 folding → KLMA 30307 misfolding in the nucleus. KLMA_30307 Misfolding, no gene assigned.
- KLMA 30307 misfolding → KLMA 30307 subunit in the nucleus. KLMA_30307 Misfolding, no gene assigned.
- KLMA 30382 peptide → KLMA 30382 folding in the nucleus. KLMA_30382 folding into n, no gene assigned.
- KLMA 30382 folding → KLMA 30382 misfolding in the nucleus. KLMA_30382 Misfolding, no gene assigned.
- KLMA 30382 misfolding → KLMA 30382 subunit in the nucleus. KLMA_30382 Misfolding, no gene assigned.
- KLMA 30393 peptide → KLMA 30393 folding in the nucleus. KLMA_30393 folding into n, no gene assigned.
- KLMA 30393 folding → KLMA 30393 misfolding in the nucleus. KLMA_30393 Misfolding, no gene assigned.
- KLMA 30393 misfolding → KLMA 30393 subunit in the nucleus. KLMA_30393 Misfolding, no gene assigned.
- KLMA 30479 peptide → KLMA 30479 folding in the nucleus. KLMA_30479 folding into n, no gene assigned.
- KLMA 30479 folding → KLMA 30479 misfolding in the nucleus. KLMA_30479 Misfolding, no gene assigned.
- KLMA 30479 misfolding → KLMA 30479 subunit in the nucleus. KLMA_30479 Misfolding, no gene assigned.
- KLMA 30507 peptide → KLMA 30507 folding in the nucleus. KLMA_30507 folding into n, no gene assigned.
- KLMA 30507 folding → KLMA 30507 misfolding in the nucleus. KLMA_30507 Misfolding, no gene assigned.
- KLMA 30507 misfolding → KLMA 30507 subunit in the nucleus. KLMA_30507 Misfolding, no gene assigned.
- KLMA 30511 peptide → KLMA 30511 folding in the nucleus. KLMA_30511 folding into n, no gene assigned.
- KLMA 30511 folding → KLMA 30511 misfolding in the nucleus. KLMA_30511 Misfolding, no gene assigned.
- KLMA 30511 misfolding → KLMA 30511 subunit in the nucleus. KLMA_30511 Misfolding, no gene assigned.
- KLMA 30548 peptide → KLMA 30548 folding in the nucleus. KLMA_30548 folding into n, no gene assigned.
- KLMA 30548 folding → KLMA 30548 misfolding in the nucleus. KLMA_30548 Misfolding, no gene assigned.
- KLMA 30548 misfolding → KLMA 30548 subunit in the nucleus. KLMA_30548 Misfolding, no gene assigned.
- KLMA 30549 peptide → KLMA 30549 folding in the nucleus. KLMA_30549 folding into n, no gene assigned.
- KLMA 30549 folding → KLMA 30549 misfolding in the nucleus. KLMA_30549 Misfolding, no gene assigned.
- KLMA 30549 misfolding → KLMA 30549 subunit in the nucleus. KLMA_30549 Misfolding, no gene assigned.
- KLMA 30656 peptide → KLMA 30656 folding in the nucleus. KLMA_30656 folding into n, no gene assigned.
- KLMA 30656 folding → KLMA 30656 misfolding in the nucleus. KLMA_30656 Misfolding, no gene assigned.
- KLMA 30656 misfolding → KLMA 30656 subunit in the nucleus. KLMA_30656 Misfolding, no gene assigned.
- KLMA 40011 peptide → KLMA 40011 folding in the nucleus. KLMA_40011 folding into n, no gene assigned.
- KLMA 40011 folding → KLMA 40011 misfolding in the nucleus. KLMA_40011 Misfolding, no gene assigned.
- KLMA 40011 misfolding → KLMA 40011 subunit in the nucleus. KLMA_40011 Misfolding, no gene assigned.
- KLMA 40012 peptide → KLMA 40012 folding in the nucleus. KLMA_40012 folding into n, no gene assigned.
- KLMA 40012 folding → KLMA 40012 misfolding in the nucleus. KLMA_40012 Misfolding, no gene assigned.
- KLMA 40012 misfolding → KLMA 40012 subunit in the nucleus. KLMA_40012 Misfolding, no gene assigned.
- KLMA 40072 peptide → KLMA 40072 folding in the nucleus. KLMA_40072 folding into n, no gene assigned.
- KLMA 40072 folding → KLMA 40072 misfolding in the nucleus. KLMA_40072 Misfolding, no gene assigned.
- KLMA 40072 misfolding → KLMA 40072 subunit in the nucleus. KLMA_40072 Misfolding, no gene assigned.
- KLMA 40168 peptide → KLMA 40168 folding in the nucleus. KLMA_40168 folding into n, no gene assigned.
- KLMA 40168 folding → KLMA 40168 misfolding in the nucleus. KLMA_40168 Misfolding, no gene assigned.
- KLMA 40168 misfolding → KLMA 40168 subunit in the nucleus. KLMA_40168 Misfolding, no gene assigned.
- KLMA 40228 peptide → KLMA 40228 folding in the nucleus. KLMA_40228 folding into n, no gene assigned.
- KLMA 40228 folding → KLMA 40228 misfolding in the nucleus. KLMA_40228 Misfolding, no gene assigned.
- KLMA 40228 misfolding → KLMA 40228 subunit in the nucleus. KLMA_40228 Misfolding, no gene assigned.
- KLMA 40243 peptide → KLMA 40243 folding in the nucleus. KLMA_40243 folding into n, no gene assigned.
- KLMA 40243 folding → KLMA 40243 misfolding in the nucleus. KLMA_40243 Misfolding, no gene assigned.
- KLMA 40243 misfolding → KLMA 40243 subunit in the nucleus. KLMA_40243 Misfolding, no gene assigned.
- KLMA 40251 peptide → KLMA 40251 folding in the nucleus. KLMA_40251 folding into n, no gene assigned.
- KLMA 40251 folding → KLMA 40251 misfolding in the nucleus. KLMA_40251 Misfolding, no gene assigned.
- KLMA 40251 misfolding → KLMA 40251 subunit in the nucleus. KLMA_40251 Misfolding, no gene assigned.
- KLMA 40302 peptide → KLMA 40302 folding in the nucleus. KLMA_40302 folding into n, no gene assigned.
- KLMA 40302 folding → KLMA 40302 misfolding in the nucleus. KLMA_40302 Misfolding, no gene assigned.
- KLMA 40302 misfolding → KLMA 40302 subunit in the nucleus. KLMA_40302 Misfolding, no gene assigned.
- KLMA 40328 peptide → KLMA 40328 folding in the nucleus. KLMA_40328 folding into n, no gene assigned.
- KLMA 40328 folding → KLMA 40328 misfolding in the nucleus. KLMA_40328 Misfolding, no gene assigned.
- KLMA 40328 misfolding → KLMA 40328 subunit in the nucleus. KLMA_40328 Misfolding, no gene assigned.
- KLMA 40369 peptide → KLMA 40369 folding in the nucleus. KLMA_40369 folding into n, no gene assigned.
- KLMA 40369 folding → KLMA 40369 misfolding in the nucleus. KLMA_40369 Misfolding, no gene assigned.
- KLMA 40369 misfolding → KLMA 40369 subunit in the nucleus. KLMA_40369 Misfolding, no gene assigned.
- KLMA 40375 peptide → KLMA 40375 folding in the nucleus. KLMA_40375 folding into n, no gene assigned.
- KLMA 40375 folding → KLMA 40375 misfolding in the nucleus. KLMA_40375 Misfolding, no gene assigned.
- KLMA 40375 misfolding → KLMA 40375 subunit in the nucleus. KLMA_40375 Misfolding, no gene assigned.
- KLMA 40422 peptide → KLMA 40422 folding in the nucleus. KLMA_40422 folding into n, no gene assigned.
- KLMA 40422 folding → KLMA 40422 misfolding in the nucleus. KLMA_40422 Misfolding, no gene assigned.
- KLMA 40422 misfolding → KLMA 40422 subunit in the nucleus. KLMA_40422 Misfolding, no gene assigned.
- KLMA 40430 peptide → KLMA 40430 folding in the nucleus. KLMA_40430 folding into n, no gene assigned.
- KLMA 40430 folding → KLMA 40430 misfolding in the nucleus. KLMA_40430 Misfolding, no gene assigned.
- KLMA 40430 misfolding → KLMA 40430 subunit in the nucleus. KLMA_40430 Misfolding, no gene assigned.
- KLMA 40431 peptide → KLMA 40431 folding in the nucleus. KLMA_40431 folding into n, no gene assigned.
- KLMA 40431 folding → KLMA 40431 misfolding in the nucleus. KLMA_40431 Misfolding, no gene assigned.
- KLMA 40431 misfolding → KLMA 40431 subunit in the nucleus. KLMA_40431 Misfolding, no gene assigned.
- KLMA 40435 peptide → KLMA 40435 folding in the nucleus. KLMA_40435 folding into n, no gene assigned.
- KLMA 40435 folding → KLMA 40435 misfolding in the nucleus. KLMA_40435 Misfolding, no gene assigned.
- KLMA 40435 misfolding → KLMA 40435 subunit in the nucleus. KLMA_40435 Misfolding, no gene assigned.
- KLMA 40500 peptide → KLMA 40500 folding in the nucleus. KLMA_40500 folding into n, no gene assigned.
- KLMA 40500 folding → KLMA 40500 misfolding in the nucleus. KLMA_40500 Misfolding, no gene assigned.
- KLMA 40500 misfolding → KLMA 40500 subunit in the nucleus. KLMA_40500 Misfolding, no gene assigned.
- KLMA 40503 peptide → KLMA 40503 folding in the nucleus. KLMA_40503 folding into n, no gene assigned.
- KLMA 40503 folding → KLMA 40503 misfolding in the nucleus. KLMA_40503 Misfolding, no gene assigned.
- KLMA 40503 misfolding → KLMA 40503 subunit in the nucleus. KLMA_40503 Misfolding, no gene assigned.
- KLMA_40522_OG_M1_M9_misf → KLMA_40522_OG_M1_M9_misf_G1 in the endoplasmic reticulum. KLMA 40522 OG M1 M9 ERAD2B, no gene assigned.
- KLMA_40522_OG_M1_M9_misf_G3 → KLMA_40522_OG_M1_M9_misf_G4 in the endoplasmic reticulum. KLMA 40522 OG M1 M9 GPImisfoldII, no gene assigned.
- KLMA_40522_OG_M1_M9_misf_G4 → KLMA_40522_OG_M1_M9_misf_G5 in the endoplasmic reticulum. KLMA_40522_OG_M1_M9_Survaliancecplx formation of misfoled protein_Yos9p_Hrd3p_Hrd1p_Usa1p_Der1p, no gene assigned.
- KLMA 40522 misfolding → KLMA 40522 subunit in the cytoplasm. KLMA_40522_degradation_misfolding_c, no gene assigned.
- 1196 ATP + 1196 H2O + KLMA 40522 subunit → 1196 H+ + 1196 ADP + 1196 phosphate + 70 L-glycine + 88 L-serine + 45 L-glutamate + 29 L-glutamine + 58 L-aspartate + 57 L-alanine + 59 L-asparagine + 43 L-arginine + 58 L-threonine + 8 L-cysteine + 10 L-tryptophan + 10 L-methionine + 83 L-leucine + 61 L-valine + 61 L-isoleucine + 63 L-lysine + 26 L-proline + 21 L-histidine + 49 L-phenylalanine + 22 L-tyrosine in the cytoplasm. r_KLMA_40522_subunit_degradation, no gene assigned.
- KLMA_40522_OG_M1_M9_misf → KLMA_40522_OG_M1_M9_misf2 in the endoplasmic reticulum. KLMA 40522 OG M1 M9 cycle accumulation, no gene assigned.
- 2 GDP-alpha-D-mannose[Golgi] + KLMA 40522 OG M1 M8[Golgi] → 2 GDP[Golgi] + KLMA 40522 OG M1 M8 GNG G1[Golgi] in the Golgi. KLMA 40522 OG M1 M8 GLNG Golgi N linked glycosylation I sec Och1p complex, no gene assigned.
- 2 GDP-alpha-D-mannose[Golgi] + KLMA 40522 OG M1 M8 GNG G1[Golgi] → 2 GDP[Golgi] + KLMA 40522 OG M1 M8 GNG G2[Golgi] in the Golgi. KLMA 40522 OG M1 M8 GLNG Golgi N linked glycosylation II sec MPOLI complex, no gene assigned.
- 15.6 GDP-alpha-D-mannose[Golgi] + KLMA 40522 OG M1 M8 GNG G2[Golgi] → 15.6 GDP[Golgi] + KLMA 40522 OG M1 M8 GNG G3[Golgi] in the Golgi. KLMA 40522 OG M1 M8 GLNG Golgi N linked glycosylation III sec MPoLII complex, no gene assigned.
- 2 GDP-alpha-D-mannose[Golgi] + KLMA 40522 OG M1 M8 GNG G3[Golgi] → 2 GDP[Golgi] + KLMA 40522 OG M1 M8 GNG G4[Golgi] in the Golgi. KLMA 40522 OG M1 M8 GLNG Golgi N linked glycosylation II sec Mnn1p Mnn2p Mnn5p complex, no gene assigned.
- 3 GDP-alpha-D-mannose[Golgi] + KLMA 40522 OG M1 M8 GNG G4[Golgi] → 3 GDP[Golgi] + KLMA 40522 OG M1 M8 GNG G4 GOG G1[Golgi] in the Golgi. KLMA 40522 OG M1 M8 GNG G4 GLOG Golgi O linked manosylation I sec Kre2p ktr1p ktr3p complex, no gene assigned.
- 2 GDP-alpha-D-mannose[Golgi] + KLMA 40522 OG M1 M8 GNG G4 GOG G1[Golgi] → 2 GDP[Golgi] + KLMA 40522 OG M1 M8 GNG G4 GOG G2[Golgi] in the Golgi. KLMA 40522 OG M1 M8 GNG G4 GLOG Golgi O linked manosylation II sec Mnn1p complex, no gene assigned.
- KLMA 40522 OG M1 M8 GNG G4 GOG G2[Golgi] → KLMA 40522 OG M1 M8 GNG G4 GOG G2 mature[Golgi] in the Golgi. KLMA_40522_OG_M1_M8_GNG_G4_GOG_G2 Mature, no gene assigned.
- KLMA 40546 peptide → KLMA 40546 folding in the nucleus. KLMA_40546 folding into n, no gene assigned.
- KLMA 40546 folding → KLMA 40546 misfolding in the nucleus. KLMA_40546 Misfolding, no gene assigned.
- KLMA 40546 misfolding → KLMA 40546 subunit in the nucleus. KLMA_40546 Misfolding, no gene assigned.
- KLMA 40555 peptide → KLMA 40555 folding in the nucleus. KLMA_40555 folding into n, no gene assigned.
- KLMA 40555 folding → KLMA 40555 misfolding in the nucleus. KLMA_40555 Misfolding, no gene assigned.
- KLMA 40555 misfolding → KLMA 40555 subunit in the nucleus. KLMA_40555 Misfolding, no gene assigned.
- KLMA 40579 peptide → KLMA 40579 folding in the nucleus. KLMA_40579 folding into n, no gene assigned.
- KLMA 40579 folding → KLMA 40579 misfolding in the nucleus. KLMA_40579 Misfolding, no gene assigned.
- KLMA 40579 misfolding → KLMA 40579 subunit in the nucleus. KLMA_40579 Misfolding, no gene assigned.
- KLMA 40607 peptide → KLMA 40607 folding in the nucleus. KLMA_40607 folding into n, no gene assigned.
- KLMA 80365 folding [cytoplasm] + KLMA 80222 folding [cytoplasm] + KLMA 10786 folding [cytoplasm] + KLMA 60438 folding [cytoplasm] + KLMA 40482 folding [cytoplasm] + KLMA 20442 folding [cytoplasm] + KLMA 20742 folding [cytoplasm] + KLMA 70068 folding [cytoplasm] + KLMA 40189 folding [cytoplasm] + KLMA 40415 folding [cytoplasm] + KLMA 20091 folding [cytoplasm] + KLMA 20492 folding [cytoplasm] + KLMA 50210 folding [cytoplasm] + KLMA 40405 folding [cytoplasm] + KLMA 70297 folding [cytoplasm] + KLMA 50262 folding [cytoplasm] + KLMA 60313 folding [cytoplasm] + KLMA 20268 folding [cytoplasm] + KLMA 40577 folding [cytoplasm] + KLMA 40581 folding [cytoplasm] + KLMA 10700 folding [cytoplasm] + KLMA 20356 folding [cytoplasm] + KLMA 50264 folding [cytoplasm] + KLMA 40094 folding [cytoplasm] + KLMA 50008 folding [cytoplasm] + KLMA 50288 folding [cytoplasm] + KLMA 50170 folding [cytoplasm] + KLMA 60069 folding [cytoplasm] + KLMA 20590 folding [cytoplasm] + KLMA 20355 folding [cytoplasm] + KLMA 60491 folding [cytoplasm] + KLMA 10702 folding [cytoplasm] + KLMA 50200 folding [cytoplasm] + KLMA 80096 folding [cytoplasm] + KLMA 60540 folding [cytoplasm] + KLMA 80413 folding [cytoplasm] + KLMA 40443 folding [cytoplasm] + KLMA 20762 folding [cytoplasm] + KLMA 50559 folding [nucleus] + KLMA 30712 folding [cytoplasm] + KLMA 50245 folding [cytoplasm] + KLMA 40607 folding [nucleus] + KLMA 40039 folding [cytoplasm] + KLMA 10083 folding [cytoplasm] + KLMA 60504 folding [cytoplasm] + KLMA 70190 folding [cytoplasm] + KLMA 20783 folding [cytoplasm] + KLMA 70149 folding [cytoplasm] + KLMA 40452 folding [cytoplasm] + KLMA 20053 folding [cytoplasm] + KLMA 30264 folding [cytoplasm] + 2 KLMA 50473 folding [cytoplasm] + KLMA 50474 folding [cytoplasm] + KLMA 20403 folding [cytoplasm] + KLMA 20558 folding [cytoplasm] + KLMA 50194 folding [cytoplasm] + KLMA 40393 folding [cytoplasm] + KLMA 20054 folding [cytoplasm] + KLMA 70155 folding [cytoplasm] + KLMA 20495 folding [cytoplasm] + KLMA 10769 folding [cytoplasm] + KLMA 20318 folding [cytoplasm] + KLMA 40558 folding [cytoplasm] + KLMA 70358 folding [cytoplasm] + KLMA 10376 folding [cytoplasm] + KLMA 60532 folding [cytoplasm] + KLMA 40080 folding [cytoplasm] + KLMA 30066 folding [cytoplasm] + KLMA 10701 folding [cytoplasm] + KLMA 30664 folding [cytoplasm] + KLMA 20339 folding [cytoplasm] + KLMA 70037 folding [cytoplasm] + KLMA 30116 folding [cytoplasm] + KLMA 30115 folding [cytoplasm] → Mach_Ribosome_complex[c] [cytoplasm]. Mach_Ribosome_complex_formation, no gene assigned.
- KLMA 40607 folding → KLMA 40607 misfolding in the nucleus. KLMA_40607 Misfolding, no gene assigned.
- KLMA 40607 misfolding → KLMA 40607 subunit in the nucleus. KLMA_40607 Misfolding, no gene assigned.
- KLMA 40619 peptide → KLMA 40619 folding in the nucleus. KLMA_40619 folding into n, no gene assigned.
- KLMA 40619 folding → KLMA 40619 misfolding in the nucleus. KLMA_40619 Misfolding, no gene assigned.
- KLMA 40619 misfolding → KLMA 40619 subunit in the nucleus. KLMA_40619 Misfolding, no gene assigned.
- KLMA 50045 peptide → KLMA 50045 folding in the nucleus. KLMA_50045 folding into n, no gene assigned.
- KLMA 50045 folding → KLMA 50045 misfolding in the nucleus. KLMA_50045 Misfolding, no gene assigned.
- KLMA 50045 misfolding → KLMA 50045 subunit in the nucleus. KLMA_50045 Misfolding, no gene assigned.
- KLMA 50057 peptide → KLMA 50057 folding in the nucleus. KLMA_50057 folding into n, no gene assigned.
- KLMA 50057 folding → KLMA 50057 misfolding in the nucleus. KLMA_50057 Misfolding, no gene assigned.
- KLMA 50057 misfolding → KLMA 50057 subunit in the nucleus. KLMA_50057 Misfolding, no gene assigned.
- KLMA 50085 peptide → KLMA 50085 folding in the nucleus. KLMA_50085 folding into n, no gene assigned.
- KLMA 50085 folding → KLMA 50085 misfolding in the nucleus. KLMA_50085 Misfolding, no gene assigned.
- KLMA 50085 misfolding → KLMA 50085 subunit in the nucleus. KLMA_50085 Misfolding, no gene assigned.
- KLMA 50119 peptide → KLMA 50119 folding in the nucleus. KLMA_50119 folding into n, no gene assigned.
- KLMA 50119 folding → KLMA 50119 misfolding in the nucleus. KLMA_50119 Misfolding, no gene assigned.
- KLMA 50119 misfolding → KLMA 50119 subunit in the nucleus. KLMA_50119 Misfolding, no gene assigned.
- KLMA 50186 peptide → KLMA 50186 folding in the nucleus. KLMA_50186 folding into n, no gene assigned.
- KLMA 50186 folding → KLMA 50186 misfolding in the nucleus. KLMA_50186 Misfolding, no gene assigned.
- KLMA 50186 misfolding → KLMA 50186 subunit in the nucleus. KLMA_50186 Misfolding, no gene assigned.
- KLMA_50194_M9_misf → KLMA_50194_M9_misf_G1 in the endoplasmic reticulum. KLMA 50194 M9 ERAD2B, no gene assigned.
- KLMA_50194_M9_misf_G3 → KLMA_50194_M9_misf_G4 in the endoplasmic reticulum. KLMA 50194 M9 GPImisfoldII, no gene assigned.
- KLMA_50194_M9_misf_G4 → KLMA_50194_M9_misf_G5 in the endoplasmic reticulum. KLMA_50194_M9_Survaliancecplx formation of misfoled protein_Yos9p_Hrd3p_Hrd1p_Usa1p_Der1p, no gene assigned.
- KLMA 50194 misfolding → KLMA 50194 subunit in the cytoplasm. KLMA_50194_degradation_misfolding_c, no gene assigned.
- 174 ATP + 174 H2O + KLMA 50194 subunit → 174 H+ + 174 ADP + 174 phosphate + 6 L-glycine + 13 L-serine + 7 L-glutamate + 4 L-glutamine + 7 L-aspartate + 8 L-alanine + 3 L-asparagine + 11 L-arginine + 6 L-threonine + L-methionine + 11 L-leucine + 14 L-valine + 8 L-isoleucine + 18 L-lysine + 6 L-proline + 2 L-histidine + 7 L-phenylalanine + 3 L-tyrosine in the cytoplasm. r_KLMA_50194_subunit_degradation, no gene assigned.
- KLMA_50194_M9_misf → KLMA_50194_M9_misf2 in the endoplasmic reticulum. KLMA 50194 M9 cycle accumulation, no gene assigned.
- GDP-alpha-D-mannose[Golgi] + KLMA 50194 M8[Golgi] → GDP[Golgi] + KLMA 50194 M8 GNG G1[Golgi] in the Golgi. KLMA 50194 M8 GLNG Golgi N linked glycosylation I sec Och1p complex, no gene assigned.
- GDP-alpha-D-mannose[Golgi] + KLMA 50194 M8 GNG G1[Golgi] → GDP[Golgi] + KLMA 50194 M8 GNG G2[Golgi] in the Golgi. KLMA 50194 M8 GLNG Golgi N linked glycosylation II sec MPOLI complex, no gene assigned.
- 7.8 GDP-alpha-D-mannose[Golgi] + KLMA 50194 M8 GNG G2[Golgi] → 7.8 GDP[Golgi] + KLMA 50194 M8 GNG G3[Golgi] in the Golgi. KLMA 50194 M8 GLNG Golgi N linked glycosylation III sec MPoLII complex, no gene assigned.
- GDP-alpha-D-mannose[Golgi] + KLMA 50194 M8 GNG G3[Golgi] → GDP[Golgi] + KLMA 50194 M8 GNG G4[Golgi] in the Golgi. KLMA 50194 M8 GLNG Golgi N linked glycosylation II sec Mnn1p Mnn2p Mnn5p complex, no gene assigned.
- KLMA 50194 M8 GNG G4[Golgi] → KLMA 50194 M8 GNG G4 mature[Golgi] in the Golgi. KLMA_50194_M8_GNG_G4 Mature, no gene assigned.